E. coli iJR904 (bioasp/meneco-pp): tRNA charging
Organism: an organism or community that the file does not name
18 reactions.
The model file names no subsystems; reactions are grouped by the subsystem or pathway that their identifiers have in BiGG, VMH, KEGG or MetaCyc, so a group may be only a fragment of its pathway.

1. Alanyl-tRNA synthetase, EC 6.1.1.7
   ala-L + ATP C10H12N5O13P3 + TRNA(Ala) -> Diphosphate + AMP C10H12N5O7P + L-Alanyl-tRNA(Ala)  (cytosol)

2. Arginyl-tRNA synthetase, EC 6.1.1.19
   arg-L + ATP C10H12N5O13P3 + TRNA(Arg) -> L-Arginyl-tRNA(Arg) + Diphosphate + AMP C10H12N5O7P  (cytosol)

3. Asparaginyl-tRNA synthetase, EC 6.1.1.22
   asn-L + ATP C10H12N5O13P3 + TRNA Asn C10H17O10PR2 -> L-Asparaginyl-tRNA(Asn) + Diphosphate + AMP C10H12N5O7P  (cytosol)

4. Aspartyl-tRNA synthetase, EC 6.1.1.12, 6.1.1.23
   asp-L + ATP C10H12N5O13P3 + TRNA(Asp) -> L-Aspartyl-tRNA(Asp) + Diphosphate + AMP C10H12N5O7P  (cytosol)

5. Glutaminyl-tRNA synthetase, EC 6.1.1.18
   ATP C10H12N5O13P3 + gln-L + TRNA(Gln) -> L-Glutaminyl-tRNA(Gln) + Diphosphate + AMP C10H12N5O7P  (cytosol)

6. Glycyl-tRNA synthetase, EC 6.1.1.14
   ATP C10H12N5O13P3 + Glycine + TRNA(Gly) -> Glycyl-tRNA(Gly) + Diphosphate + AMP C10H12N5O7P  (cytosol)

7. Histidyl-tRNA synthetase, EC 6.1.1.21
   ATP C10H12N5O13P3 + his-L + TRNA(His) -> L-Histidyl-tRNA(His) + Diphosphate + AMP C10H12N5O7P  (cytosol)

8. Isoleucyl-tRNA synthetase, EC 6.1.1.5
   ATP C10H12N5O13P3 + ile-L + TRNA(Ile) -> Diphosphate + AMP C10H12N5O7P + L-Isoleucyl-tRNA(Ile)  (cytosol)

9. Lysyl-tRNA synthetase, EC 6.1.1.6
   ATP C10H12N5O13P3 + lys-L + TRNA(Lys) -> L-Lysine-tRNA (Lys) + Diphosphate + AMP C10H12N5O7P  (cytosol)

10. Methionyl-tRNA synthetase, EC 6.1.1.10
   ATP C10H12N5O13P3 + met-L + TRNA(Met) -> L-Methionyl-tRNA (Met) + Diphosphate + AMP C10H12N5O7P  (cytosol)

11. Methionyl-tRNA formyltransferase, EC 2.1.2.9
   10-Formyltetrahydrofolate + L-Methionyl-tRNA (Met) -> H+ + N-Formylmethionyl-tRNA + 5,6,7,8-Tetrahydrofolate  (cytosol)

12. Phenylalanyl-tRNA synthetase, EC 6.1.1.20
   ATP C10H12N5O13P3 + phe-L + TRNA(Phe) -> L-Phenylalanyl-tRNA(Phe) + Diphosphate + AMP C10H12N5O7P  (cytosol)

13. Seryl-tRNA synthetase, EC 6.1.1.11
   ATP C10H12N5O13P3 + ser-L + TRNA(Ser) -> L-Seryl-tRNA(Ser) + Diphosphate + AMP C10H12N5O7P  (cytosol)

14. Seryl-tRNA synthetase (selenocystein), EC 6.1.1.11
   ATP C10H12N5O13P3 + ser-L + TRNA(SeCys) -> sertrna(sec) + Diphosphate + AMP C10H12N5O7P  (cytosol)

15. Selenocysteine synthase, EC 2.9.1.1
   Selenophosphate + sertrna(sec) -> H+ + L-Selenocysteinyl-tRNA(Sec) + Phosphate  (cytosol)

16. Tryptophanyl-tRNA synthetase, EC 6.1.1.2
   ATP C10H12N5O13P3 + TRNA(Trp) + trp-L -> L-Tryptophanyl-tRNA(Trp) + Diphosphate + AMP C10H12N5O7P  (cytosol)

17. Tyrosyl-tRNA synthetase, EC 6.1.1.1
   ATP C10H12N5O13P3 + TRNA(Tyr) + tyr-L -> L-Tyrosyl-tRNA(Tyr) + Diphosphate + AMP C10H12N5O7P  (cytosol)

18. Valyl-tRNA synthetase, EC 6.1.1.9
   ATP C10H12N5O13P3 + TRNA(Val) + val-L -> L-Valyl-tRNA(Val) + Diphosphate + AMP C10H12N5O7P  (cytosol)